# Metabolic pathways - Enterobacter kobei ENHKU01 (part 8 of 10)
KEGG pathway eno01100
Organism: Enterobacter kobei ENHKU01 (Prokaryotes > Bacteria > Enterobacteria > Enterobacter)
The steps and any description are KEGG's general ones. This genome's genes are matched to them by orthology.
Only part of this genome's gene assignments is listed here.

Further reactions:
  Methanesulfonic acid <=> Sulfite. Methanesulfonic acid + Reduced FMN + Oxygen <=> FMN + Sulfite + H2O + Formaldehyde (R10206, EC 1.14.14.34, 1.14.14.5). Catalysed by FMN reductase: ECENHK_07775; alkanesulfonate monooxygenase: ECENHK_07765.
  Dimethyl sulfide <=> Dimethyl sulfoxide. Dimethyl sulfide + Menaquinone + H2O <=> Dimethyl sulfoxide + Menaquinol (R09501, EC 1.8.5.3). Catalysed by anaerobic dimethyl sulfoxide reductase subunit A: ECENHK_07580; anaerobic dimethyl sulfoxide reductase subunit B: ECENHK_07585; anaerobic dimethyl sulfoxide reductase subunit C: ECENHK_07590.
  L-Methionine <=> L-Methionine S-oxide. L-Methionine + Thioredoxin disulfide + H2O <=> L-Methionine S-oxide + Thioredoxin (R02025, EC 1.8.4.14). Catalysed by L-methionine (R)-S-oxide reductase: ECENHK_13545.
  Cob(I)yrinate a,c diamide <=> Adenosyl cobyrinate a,c diamide. Cob(I)yrinate a,c diamide + ATP <=> Adenosyl cobyrinate a,c diamide + Triphosphate (R05220, EC 2.5.1.17). Catalysed by cob(I)alamin adenosyltransferase: ECENHK_12410.
  1-(5'-Phosphoribosyl)-5-amino-4-imidazolecarboxamide <=> 5-Amino-4-imidazolecarboxyamide. 1-(5'-Phosphoribosyl)-5-amino-4-imidazolecarboxamide + Diphosphate <=> 5-Amino-4-imidazolecarboxyamide + 5-Phospho-alpha-D-ribose 1-diphosphate (R04378, EC 2.4.2.7). Catalysed by adenine phosphoribosyltransferase: ECENHK_05350.
  IMP <=> Inosine. ATP + Inosine <=> ADP + IMP (R01131, EC 2.7.1.73). Catalysed by inosine kinase: ECENHK_05385.
  Hypoxanthine <=> Deoxyinosine. Deoxyinosine + Orthophosphate <=> Hypoxanthine + 2-Deoxy-D-ribose 1-phosphate (R02748, EC 2.4.2.1). Catalysed by purine-nucleoside phosphorylase: ECENHK_15990; purine-nucleoside phosphorylase: deoD.
  IMP <=> Hypoxanthine. IMP + Diphosphate <=> Hypoxanthine + 5-Phospho-alpha-D-ribose 1-diphosphate (R01132, EC 2.4.2.8). Catalysed by hypoxanthine phosphoribosyltransferase: ECENHK_04065.
  IMP <=> GMP. IMP + Ammonia + NADP+ <=> GMP + NADPH + H+ (R01134, EC 1.7.1.7). Catalysed by GMP reductase: ECENHK_03915.
  Dimethylallyl diphosphate <=> tRNA containing 6-isopentenyladenosine. Dimethylallyl diphosphate + tRNA adenine <=> Diphosphate + tRNA containing 6-isopentenyladenosine (R01122, EC 2.5.1.75). Catalysed by tRNA dimethylallyltransferase: ECENHK_02065.
  3-Methyl-2-oxobutanoic acid <=> L-Valine. L-Valine + Pyruvate <=> 3-Methyl-2-oxobutanoic acid + L-Alanine (R01215, EC 2.6.1.66). Catalysed by valine--pyruvate aminotransferase: avtA (ECENHK_00940); alanine-synthesizing transaminase: ECENHK_15490.
  2-Oxobutanoate <=> Propanoyl-CoA. 2-Oxobutanoate + CoA <=> Propanoyl-CoA + Formate (R06987, EC 2.3.1.54). Catalysed by formate C-acetyltransferase: ECENHK_07610, ECENHK_19380.
  D-Fructose <=> D-Fructose 6-phosphate. ATP + D-Fructose <=> ADP + D-Fructose 6-phosphate (R00760, EC 2.7.1.4). Catalysed by fructokinase: ECENHK_04920, ECENHK_11310.
  D-Fructose 1-phosphate <=> Glycerone phosphate. D-Fructose 1-phosphate <=> Glycerone phosphate + D-Glyceraldehyde (R02568, EC 4.1.2.13). Catalysed by fructose-bisphosphate aldolase, class II: ECENHK_18385; fructose-bisphosphate aldolase, class I: ECENHK_14810.
  D-Fructose 1-phosphate <=> D-Fructose 1,6-bisphosphate. ATP + D-Fructose 1-phosphate <=> ADP + D-Fructose 1,6-bisphosphate (R13203, EC 2.7.1.56). Catalysed by 1-phosphofructokinase: fruK (ECENHK_15100).
  D-Mannose <=> D-Mannose 6-phosphate. Protein N(pi)-phospho-L-histidine + D-Mannose <=> Protein histidine + D-Mannose 6-phosphate (R02630, EC 2.7.1.191). Catalysed by mannose PTS system EIIAB component: ECENHK_13460; mannose PTS system EIIC component: ECENHK_13465; mannose PTS system EIID component: ECENHK_13470.
  D-Fructose <=> D-Fructose 1-phosphate. Protein N(pi)-phospho-L-histidine + D-Fructose <=> Protein histidine + D-Fructose 1-phosphate (R03232, EC 2.7.1.202). Catalysed by fructose PTS system EIIBC or EIIC component: ECENHK_02485, ECENHK_15095.
  alpha-D-Glucose <=> beta-D-Glucose (R01602, EC 5.1.3.3). Catalysed by aldose 1-epimerase: galM.
  beta-D-Glucose <=> beta-D-Glucose 6-phosphate. ATP + beta-D-Glucose <=> ADP + beta-D-Glucose 6-phosphate (R01600, EC 2.7.1.2). Catalysed by glucokinase: glk.
  alpha-D-Glucose 6-phosphate <=> alpha-D-Glucose. Protein N(pi)-phospho-L-histidine + D-Glucose <=> Protein histidine + alpha-D-Glucose 6-phosphate (R02738, EC 2.7.1.199). Catalysed by sugar PTS system EIIA component: ECENHK_16045; glucose PTS system EIICB or EIICBA component: ECENHK_08610; maltose/glucose PTS system EIICB component: ECENHK_09710, ECENHK_16480, ECENHK_17785; glucose PTS system EIICBA or EIICB component: ECENHK_05515.
  CTP <=> CMP. CTP + H2O <=> CMP + Diphosphate (R00515, EC 3.6.1.65, 3.6.1.9, 3.6.1.-). Catalysed by nucleoside triphosphate diphosphatase: mazG; nucleoside triphosphate pyrophosphatase: ECENHK_19955; (d)CTP diphosphatase: ECENHK_08960.
  CMP <=> Cytosine. CMP + H2O <=> Cytosine + D-Ribose 5-phosphate (R00510, EC 3.2.2.10). Catalysed by pyrimidine/purine-5'-nucleotide nucleosidase: ECENHK_17875.
  CMP <=> Cytidine. CMP + H2O <=> Cytidine + Orthophosphate (R00511, EC 3.1.3.5, 3.1.3.-). Catalysed by 5'-nucleotidase: ECENHK_06435; 5'/3'-nucleotidase: surE; pyrimidine 5'-nucleotidase: ECENHK_03290; 5'-nucleotidase / UDP-sugar diphosphatase: ECENHK_05400.
  Cytidine <=> Uridine. Cytidine + H2O <=> Uridine + Ammonia (R01878, EC 3.5.4.5). Catalysed by cytidine deaminase: ECENHK_15015.
  Uridine <=> Uracil. Uridine + H2O <=> Uracil + D-Ribose (R01080, EC 3.2.2.3, 3.2.2.8). Catalysed by pyrimidine-specific ribonucleoside hydrolase: rihA (ECENHK_06375).
  Uracil <=> Cytosine. Cytosine + H2O <=> Uracil + Ammonia (R00974, EC 3.5.4.1). Catalysed by cytosine/creatinine deaminase: ECENHK_20585.
  Cytidine <=> Cytosine. Cytidine + H2O <=> Cytosine + D-Ribose (R02137, EC 3.2.2.8). Catalysed by pyrimidine-specific ribonucleoside hydrolase: rihA.
  Cytidine <=> Cytosine. Cytidine + Orthophosphate <=> Cytosine + alpha-D-Ribose 1-phosphate (R02296, EC 2.4.2.2). Catalysed by purine/pyrimidine-nucleoside phosphorylase: ECENHK_04910.
  CMP <=> Cytidine. ATP + Cytidine <=> ADP + CMP (R00513, EC 2.7.1.48). Catalysed by uridine kinase: ECENHK_14750.
  CMP <=> Cytidine. UTP + Cytidine <=> UDP + CMP (R00516). Catalysed by uridine kinase: ECENHK_14750.
  CMP <=> Cytidine. GTP + Cytidine <=> GDP + CMP (R00517, EC 2.7.1.48). Catalysed by uridine kinase: ECENHK_14750.
  CMP <=> Cytidine. dATP + Cytidine <=> dADP + CMP (R01548). Catalysed by uridine kinase: ECENHK_14750.
  CMP <=> Cytidine. dGTP + Cytidine <=> dGDP + CMP (R02091). Catalysed by uridine kinase: ECENHK_14750.
  CMP <=> Cytidine. dCTP + Cytidine <=> dCDP + CMP (R02371). Catalysed by uridine kinase: ECENHK_14750.
  CMP <=> Cytidine. dUTP + Cytidine <=> dUDP + CMP (R02372). Catalysed by uridine kinase: ECENHK_14750.
  CDP <=> CMP. ATP + CMP <=> ADP + CDP (R00512, EC 2.7.4.25). Catalysed by CMP/dCMP kinase: ECENHK_07640.
  dCTP <=> dCMP. dCTP + H2O <=> dCMP + Diphosphate (R01668, EC 3.6.1.65). Catalysed by (d)CTP diphosphatase: ECENHK_08960.
  dCTP <=> dUTP. dCTP + H2O <=> dUTP + Ammonia (R02325, EC 3.5.4.13). Catalysed by dCTP deaminase: dcd (ECENHK_14745).
  dUDP <=> dUMP. ATP + dUMP <=> ADP + dUDP (R02098, EC 2.7.4.9). Catalysed by dTMP kinase: tmk.
  dUTP <=> UTP. UTP + Formate <=> dUTP + CO2 + H2O (R11635, EC 1.1.98.6). Catalysed by ribonucleoside-triphosphate reductase (formate): ECENHK_02470.
  CTP <=> dCTP. CTP + Formate <=> dCTP + CO2 + H2O (R11636, EC 1.1.98.6). Catalysed by ribonucleoside-triphosphate reductase (formate): ECENHK_02470.
  Cadaverine <=> 5-Aminopentanal. Cadaverine + H2O + Oxygen <=> 5-Aminopentanal + Ammonia + Hydrogen peroxide (R06740, EC 1.4.3.21). Catalysed by primary-amine oxidase: tynA (ECENHK_10295).
  L-Serine <=> D-Serine (R00589, EC 5.1.1.10). Catalysed by amino-acid racemase: ECENHK_18055.
  D-Serine <=> Pyruvate. D-Serine <=> Pyruvate + Ammonia (R00221, EC 4.3.1.18). Catalysed by D-serine dehydratase: ECENHK_00350.
  L-Serine <=> Dehydroalanine. L-Serine <=> Dehydroalanine + H2O (R00590, EC 4.3.1.17). Catalysed by L-serine dehydratase: ECENHK_13445, ECENHK_17885.
  L-Serine <=> L-Cysteine. L-Serine + Hydrogen sulfide <=> L-Cysteine + H2O (R00891, EC 4.2.1.22). Catalysed by cystathionine beta-synthase: ECENHK_09440.
  L-Serine <=> 5,10-Methylenetetrahydromethanopterin. L-Serine + 5,6,7,8-Tetrahydromethanopterin <=> 5,10-Methylenetetrahydromethanopterin + Glycine + H2O (R09099, EC 2.1.2.1). Catalysed by glycine hydroxymethyltransferase: glyA.
  D-Glycerate <=> 2-Hydroxy-3-oxopropanoate. D-Glycerate + NAD+ <=> 2-Hydroxy-3-oxopropanoate + NADH + H+ (R01745, EC 1.1.1.60). Catalysed by 2-hydroxy-3-oxopropionate reductase: ECENHK_19405.
  D-Glycerate <=> 2-Hydroxy-3-oxopropanoate. D-Glycerate + NADP+ <=> 2-Hydroxy-3-oxopropanoate + NADPH + H+ (R01747, EC 1.1.1.60). Catalysed by 2-hydroxy-3-oxopropionate reductase: ECENHK_19405.
  Chitin <=> N-Acetyl-D-glucosamine. Chitin + H2O <=> N-Acetyl-D-glucosamine + Chitin (R01206, EC 3.2.1.14). Catalysed by chitinase: ECENHK_07430, ECENHK_08915.
  Chitin <=> Chitobiose. Chitin + H2O <=> Chitobiose + Chitin (R02334, EC 3.2.1.14). Catalysed by chitinase: ECENHK_07430, ECENHK_08915.
  Chitobiose <=> N-Acetyl-D-glucosamine. Chitobiose + H2O <=> 2 N-Acetyl-D-glucosamine (R00022, EC 3.2.1.52). Catalysed by beta-N-acetylhexosaminidase: ECENHK_08645; hexosaminidase: ECENHK_02520.
  Uroporphyrinogen I <=> Coproporphyrinogen I. Uroporphyrinogen I <=> Coproporphyrinogen I + 4 CO2 (R04972, EC 4.1.1.37). Catalysed by uroporphyrinogen decarboxylase: hemE.
  Heme <=> Heme O. Heme + H2O + trans,trans-Farnesyl diphosphate <=> Heme O + Diphosphate (R07411, EC 2.5.1.141). Catalysed by heme o synthase: ECENHK_05095.
  Hydroxyproline <=> L-1-Pyrroline-3-hydroxy-5-carboxylate. Hydroxyproline + NAD+ <=> L-1-Pyrroline-3-hydroxy-5-carboxylate + NADH + H+ (R03291, EC 1.5.1.2). Catalysed by pyrroline-5-carboxylate reductase: ECENHK_04885.
  Hydroxyproline <=> L-1-Pyrroline-3-hydroxy-5-carboxylate. Hydroxyproline + NADP+ <=> L-1-Pyrroline-3-hydroxy-5-carboxylate + NADPH + H+ (R03293, EC 1.5.1.2). Catalysed by pyrroline-5-carboxylate reductase: ECENHK_04885.
  alpha-D-Ribose 1-phosphate <=> D-Ribose 5-phosphate (R01057, EC 5.4.2.2, 5.4.2.7). Catalysed by phosphoglucomutase: ECENHK_06500; phosphopentomutase: ECENHK_03340.
  UMP <=> UTP. UTP + H2O <=> UMP + Diphosphate (R00662, EC 3.6.1.9, 3.6.1.-). Catalysed by nucleoside triphosphate diphosphatase: mazG; nucleoside triphosphate pyrophosphatase: ECENHK_19955; UTP pyrophosphatase: ECENHK_19260.
  UMP <=> Uridine. UMP + H2O <=> Uridine + Orthophosphate (R00963, EC 3.1.3.5, 3.1.3.-). Catalysed by 5'-nucleotidase: ECENHK_06435; 5'/3'-nucleotidase: surE; pyrimidine 5'-nucleotidase: ECENHK_03290; 5'-nucleotidase / UDP-sugar diphosphatase: ECENHK_05400.
  UMP <=> Uracil. UMP + Diphosphate <=> Uracil + 5-Phospho-alpha-D-ribose 1-diphosphate (R00966, EC 2.4.2.9). Catalysed by uracil phosphoribosyltransferase: upp (ECENHK_16250).
  UMP <=> Uridine. UTP + Uridine <=> UDP + UMP (R00967). Catalysed by uridine kinase: ECENHK_14750.
  UMP <=> Uridine. GTP + Uridine <=> GDP + UMP (R00968, EC 2.7.1.48). Catalysed by uridine kinase: ECENHK_14750.
  UMP <=> Uridine. ITP + Uridine <=> IDP + UMP (R00970). Catalysed by uridine kinase: ECENHK_14750.
  UMP <=> Uridine. dGTP + Uridine <=> dGDP + UMP (R01880). Catalysed by uridine kinase: ECENHK_14750.
  UMP <=> Uridine. dTTP + Uridine <=> dTDP + UMP (R02097). Catalysed by uridine kinase: ECENHK_14750.
  UMP <=> Uridine. dCTP + Uridine <=> dCDP + UMP (R02327). Catalysed by uridine kinase: ECENHK_14750.
  UMP <=> Uridine. dUTP + Uridine <=> dUDP + UMP (R02332). Catalysed by uridine kinase: ECENHK_14750.
  UMP <=> Uracil. UMP + H2O <=> Uracil + D-Ribose 5-phosphate (R12955, EC 3.2.2.10). Catalysed by pyrimidine/purine-5'-nucleotide nucleosidase: ECENHK_17875.
  Riboflavin <=> FMN. FMN + H2O <=> Riboflavin + Orthophosphate (R00548, EC 3.1.3.102, 3.1.3.2). Catalysed by acid phosphatase (class B): aphA (ECENHK_01630); FMN hydrolase / 5-amino-6-(5-phospho-D-ribitylamino)uracil phosphatase: ECENHK_07230; FMN hydrolase / 5-amino-6-(5-phospho-D-ribitylamino)uracil phosphatase: ECENHK_21310.
  Thiamin diphosphate <=> Thiamin monophosphate. Thiamin diphosphate + H2O <=> Thiamin monophosphate + Orthophosphate (R00615, EC 3.6.1.-). Catalysed by ribosome biogenesis GTPase / thiamine phosphate phosphatase: ECENHK_02030.
  Thiamin diphosphate <=> Thiamin triphosphate. Thiamin diphosphate + ADP <=> Thiamin triphosphate + AMP (R11319, EC 2.7.4.3). Catalysed by adenylate kinase: adk.
  Inositol 1-phosphate <=> myo-Inositol. Inositol 1-phosphate + H2O <=> myo-Inositol + Orthophosphate (R01185, EC 3.1.3.25). Catalysed by myo-inositol-1(or 4)-monophosphatase: ECENHK_16555.
  myo-Inositol <=> 2,4,6/3,5-Pentahydroxycyclohexanone. myo-Inositol + NAD+ <=> 2,4,6/3,5-Pentahydroxycyclohexanone + NADH + H+ (R01183, EC 1.1.1.18). Catalysed by myo-inositol 2-dehydrogenase / D-chiro-inositol 1-dehydrogenase: ECENHK_16345.
  2,4,6/3,5-Pentahydroxycyclohexanone <=> 3D-3,5/4-Trihydroxycyclohexane-1,2-dione. 2,4,6/3,5-Pentahydroxycyclohexanone <=> 3D-3,5/4-Trihydroxycyclohexane-1,2-dione + H2O (R02782, EC 4.2.1.44). Catalysed by inosose dehydratase: ECENHK_16315.
  3D-3,5/4-Trihydroxycyclohexane-1,2-dione <=> 5-Deoxy-D-glucuronate. 3D-3,5/4-Trihydroxycyclohexane-1,2-dione + H2O <=> 5-Deoxy-D-glucuronate (R08603, EC 3.7.1.22). Catalysed by 3D-(3,5/4)-trihydroxycyclohexane-1,2-dione acylhydrolase (decyclizing): ECENHK_16350.
  5-Deoxy-D-glucuronate <=> 2-Deoxy-5-keto-D-gluconic acid (R08503, EC 5.3.1.30). Catalysed by 5-deoxy-glucuronate isomerase: ECENHK_16310.
  Menaquinone <=> Menaquinol. Menaquinone + H+ + NADH <=> Menaquinol + NAD+ (R02964, EC 1.6.5.2). Catalysed by NAD(P)H dehydrogenase (quinone): ECENHK_10475; NAD(P)H dehydrogenase (quinone): ECENHK_08120; NAD(P)H dehydrogenase (quinone): ECENHK_02245.
  2-Polyprenyl-6-methoxyphenol <=> 2-Polyprenyl-6-methoxy-1,4-benzoquinone. 2-Polyprenyl-6-methoxyphenol + Oxygen <=> 2-Polyprenyl-6-methoxy-1,4-benzoquinone + H2O (R08773, EC 1.14.13.-). Catalysed by 2-octaprenyl-6-methoxyphenol hydroxylase: ECENHK_18330.
  2-Polyprenyl-6-methoxy-1,4-benzoquinone <=> 2-Polyprenyl-3-methyl-6-methoxy-1,4-benzoquinone. 2-Polyprenyl-6-methoxy-1,4-benzoquinone + S-Adenosyl-L-methionine <=> 2-Polyprenyl-3-methyl-6-methoxy-1,4-benzoquinone + S-Adenosyl-L-homocysteine (R08774). Catalysed by demethylmenaquinone methyltransferase / 2-methoxy-6-polyprenyl-1,4-benzoquinol methylase: ubiE.
  2-Polyprenyl-3-methyl-6-methoxy-1,4-benzoquinone <=> 2-Polyprenyl-3-methyl-5-hydroxy-6-methoxy-1,4-benzoquinone. 2-Polyprenyl-3-methyl-6-methoxy-1,4-benzoquinone + Reduced acceptor + Oxygen <=> 2-Polyprenyl-3-methyl-5-hydroxy-6-methoxy-1,4-benzoquinone + Acceptor + H2O (R08775, EC 1.14.13.-). Catalysed by 3-demethoxyubiquinol 3-hydroxylase: ubiF.
  Links Ubiquinol and Ubiquinone. 2 Ubiquinol + Oxygen + 4 H+ <=> 2 Ubiquinone + 2 H2O + 4 H+ (R11325, EC 7.1.1.7). Catalysed by cytochrome bd ubiquinol oxidase subunit I: ECENHK_06650, ECENHK_10805, ECENHK_11730; cytochrome bd ubiquinol oxidase subunit II: ECENHK_06655, ECENHK_10800, ECENHK_11735.
  Links Ubiquinol and Ubiquinone. 2 Ubiquinol + Oxygen + 8 H+ <=> 2 Ubiquinone + 2 H2O + 8 H+ (R11335, EC 7.1.1.3). Catalysed by cytochrome o ubiquinol oxidase subunit II: ECENHK_05115; cytochrome o ubiquinol oxidase subunit I: ECENHK_05110.
  L-Homocysteine <=> L-Methionine. S-Methyl-L-methionine + L-Homocysteine <=> 2 L-Methionine (R11063, EC 2.1.1.10). Catalysed by homocysteine S-methyltransferase: mmuM (ECENHK_04790).
  meso-2,6-Diaminoheptanedioate <=> UDP-N-acetylmuramoyl-L-alanyl-gamma-D-glutamyl-meso-2,6-diaminopimelate. ATP + UDP-N-acetylmuramoyl-L-alanyl-D-glutamate + meso-2,6-Diaminoheptanedioate <=> ADP + Orthophosphate + UDP-N-acetylmuramoyl-L-alanyl-gamma-D-glutamyl-meso-2,6-diaminopimelate (R02788, EC 6.3.2.13). Catalysed by UDP-N-acetylmuramoyl-L-alanyl-D-glutamate--2,6-diaminopimelate ligase: murE (ECENHK_03825).
  UDP-N-acetylmuramoyl-L-alanyl-gamma-D-glutamyl-meso-2,6-diaminopimelate <=> UDP-N-acetylmuramoyl-L-alanyl-D-glutamyl-6-carboxy-L-lysyl-D-alanyl-D-alanine. ATP + UDP-N-acetylmuramoyl-L-alanyl-gamma-D-glutamyl-meso-2,6-diaminopimelate + D-Alanyl-D-alanine <=> ADP + Orthophosphate + UDP-N-acetylmuramoyl-L-alanyl-D-glutamyl-6-carboxy-L-lysyl-D-alanyl-D-alanine (R04617, EC 6.3.2.10). Catalysed by UDP-N-acetylmuramoyl-tripeptide--D-alanyl-D-alanine ligase: murF (ECENHK_03830).
  UDP-N-acetylmuramoyl-L-alanyl-D-glutamyl-6-carboxy-L-lysyl-D-alanyl-D-alanine <=> Undecaprenyl-diphospho-N-acetylmuramoyl-L-alanyl-D-glutamyl-meso-2,6-diaminopimeloyl-D-alanyl-D-alanine. UDP-N-acetylmuramoyl-L-alanyl-D-glutamyl-6-carboxy-L-lysyl-D-alanyl-D-alanine + di-trans,poly-cis-Undecaprenyl phosphate <=> UMP + Undecaprenyl-diphospho-N-acetylmuramoyl-L-alanyl-D-glutamyl-meso-2,6-diaminopimeloyl-D-alanyl-D-alanine (R05630, EC 2.7.8.13). Catalysed by phospho-N-acetylmuramoyl-pentapeptide-transferase: mraY (ECENHK_03835).
  Undecaprenyl-diphospho-N-acetylmuramoyl-L-alanyl-D-glutamyl-meso-2,6-diaminopimeloyl-D-alanyl-D-alanine <=> Undecaprenyl-diphospho-N-acetylmuramoyl-(N-acetylglucosamine)-L-alanyl-D-glutamyl-meso-2,6-diaminopimeloyl-D-alanyl-D-alanine. Undecaprenyl-diphospho-N-acetylmuramoyl-L-alanyl-D-glutamyl-meso-2,6-diaminopimeloyl-D-alanyl-D-alanine + UDP-N-acetyl-alpha-D-glucosamine <=> Undecaprenyl-diphospho-N-acetylmuramoyl-(N-acetylglucosamine)-L-alanyl-D-glutamyl-meso-2,6-diaminopimeloyl-D-alanyl-D-alanine + UDP (R05032, EC 2.4.1.227). Catalysed by UDP-N-acetylglucosamine--N-acetylmuramyl-(pentapeptide) pyrophosphoryl-undecaprenol N-acetylglucosamine transferase: murG (ECENHK_03850).
  UDP-glucose <=> D-Glucose 1-phosphate. UDP-glucose + H2O <=> UMP + D-Glucose 1-phosphate (R00287, EC 3.6.1.9). Catalysed by nucleoside triphosphate diphosphatase: mazG.
  Sucrose <=> D-Glucose + D-Fructose. Sucrose + H2O <=> D-Fructose + D-Glucose (R00801, EC 3.2.1.20, 3.2.1.26). Catalysed by alpha-glucosidase: ECENHK_04955, ECENHK_07110; beta-fructofuranosidase: ECENHK_11295, ECENHK_14845.
  alpha,alpha-Trehalose <=> D-Glucose. alpha,alpha-Trehalose + H2O <=> 2 D-Glucose (R00010, EC 3.2.1.28). Catalysed by alpha,alpha-trehalase: treA (ECENHK_13305), treF (ECENHK_20970).
  UDP-glucose <=> alpha,alpha'-Trehalose 6-phosphate. UDP-glucose + alpha-D-Glucose 6-phosphate <=> UDP + alpha,alpha'-Trehalose 6-phosphate (R02737, EC 2.4.1.15). Catalysed by trehalose 6-phosphate synthase: ECENHK_13890.
  alpha,alpha'-Trehalose 6-phosphate <=> D-Glucose. H2O + alpha,alpha'-Trehalose 6-phosphate <=> D-Glucose + D-Glucose 6-phosphate (R00837, EC 3.2.1.122, 3.2.1.93). Catalysed by trehalose-6-phosphate hydrolase: ECENHK_02500, ECENHK_21210; maltose-6'-phosphate glucosidase: ECENHK_00335, ECENHK_16485.
  alpha,alpha'-Trehalose 6-phosphate <=> alpha,alpha-Trehalose. alpha,alpha'-Trehalose 6-phosphate + H2O <=> alpha,alpha-Trehalose + Orthophosphate (R02778, EC 3.1.3.12). Catalysed by trehalose 6-phosphate phosphatase: ECENHK_13895.
  UDP-glucose <=> Cellulose. UDP-glucose + Cellulose <=> UDP + Cellulose (R02889, EC 2.4.1.12). Catalysed by cellulose synthase (UDP-forming): bcsA (ECENHK_21065).
  D-Glucuronolactone <=> D-Glucarate. D-Glucuronolactone + NAD+ + 2 H2O <=> D-Glucarate + NADH + H+ (R02957, EC 1.2.1.3). Catalysed by aldehyde dehydrogenase (NAD+): ECENHK_03000.
  D-Glucarate <=> 5-Dehydro-4-deoxy-D-glucarate. D-Glucarate <=> 5-Dehydro-4-deoxy-D-glucarate + H2O (R02752, EC 4.2.1.40). Catalysed by glucarate dehydratase: ECENHK_17835.
  5-Dehydro-4-deoxy-D-glucarate <=> 2-Hydroxy-3-oxopropanoate. 5-Dehydro-4-deoxy-D-glucarate <=> Pyruvate + 2-Hydroxy-3-oxopropanoate (R02754, EC 4.1.2.20). Catalysed by 2-dehydro-3-deoxyglucarate aldolase: ECENHK_19410.
  D-Glucarate <=> 2-Dehydro-3-deoxy-D-glucarate. D-Glucarate <=> 2-Dehydro-3-deoxy-D-glucarate + H2O (R08056, EC 4.2.1.40). Catalysed by glucarate dehydratase: ECENHK_17835.
  L-Gulonate <=> D-Fructuronate. L-Gulonate + NAD+ <=> D-Fructuronate + NADH + H+ (R10848, EC 1.1.1.380). Catalysed by L-gulonate 5-dehydrogenase: ECENHK_10190.
  3-Dehydro-L-gulonate <=> 3-Dehydro-L-gulonate 6-phosphate. 3-Dehydro-L-gulonate + ATP <=> 3-Dehydro-L-gulonate 6-phosphate + ADP (R07127, EC 2.7.1.53). Catalysed by L-xylulokinase: ECENHK_02735.
  L-Xylulose <=> L-Xylulose 5-phosphate. ATP + L-Xylulose <=> ADP + L-Xylulose 5-phosphate (R01901, EC 2.7.1.53). Catalysed by L-xylulokinase: ECENHK_02735.
  L-Xylulose <=> L-Xylulose 1-phosphate. ATP + L-Xylulose <=> ADP + L-Xylulose 1-phosphate (R01902, EC 2.7.1.5). Catalysed by rhamnulokinase: rhaB (ECENHK_21775).
  L-Xylulose 1-phosphate <=> Glycolaldehyde. L-Xylulose 1-phosphate <=> Glycerone phosphate + Glycolaldehyde (R01785, EC 4.1.2.19). Catalysed by rhamnulose-1-phosphate aldolase: ECENHK_21785.
  L-Arabinose <=> L-Ribulose (R01761, EC 5.3.1.4). Catalysed by L-arabinose isomerase: ECENHK_03670.
  O-Succinyl-L-homoserine <=> 2-Oxobutanoate. O-Succinyl-L-homoserine + H2O <=> 2-Oxobutanoate + Succinate + Ammonia (R00999, EC 2.5.1.48). Catalysed by cystathionine gamma-synthase: ECENHK_21605.
  O-Succinyl-L-homoserine <=> L-Homocysteine. O-Succinyl-L-homoserine + Hydrogen sulfide <=> L-Homocysteine + Succinate (R01288, EC 2.5.1.48). Catalysed by cystathionine gamma-synthase: ECENHK_21605.
  Indolepyruvate <=> Indole-3-acetaldehyde. Indolepyruvate <=> Indole-3-acetaldehyde + CO2 (R01974, EC 4.1.1.74). Catalysed by indolepyruvate decarboxylase: ECENHK_15930.
  Indole-3-acetaldehyde <=> Indole-3-acetate. Indole-3-acetaldehyde + NAD+ + H2O <=> Indole-3-acetate + NADH + H+ (R02678, EC 1.2.1.3). Catalysed by aldehyde dehydrogenase (NAD+): ECENHK_03000.
  Phenylacetyl-CoA <=> Phenylacetic acid. Phenylacetyl-CoA + H2O <=> Phenylacetic acid + CoA (R09840, EC 3.1.2.-). Catalysed by acyl-CoA thioesterase: ECENHK_10345.
  3,4-Dihydroxyphenylacetaldehyde <=> 3,4-Dihydroxyphenylacetate. 3,4-Dihydroxyphenylacetaldehyde + NAD+ + H2O <=> 3,4-Dihydroxyphenylacetate + NADH + H+ (R03300, EC 1.2.1.39). Catalysed by phenylacetaldehyde dehydrogenase: ECENHK_10285.
  3-Hydroxyanthranilate <=> Cinnavalininate. 2 3-Hydroxyanthranilate + 4 Oxygen <=> Cinnavalininate + 2 Superoxide + 2 Hydrogen peroxide + 2 H+ (R02670, EC 1.11.1.21, 1.11.1.6). Catalysed by catalase: katE (ECENHK_09090); catalase-peroxidase: ECENHK_21585.
  Nicotinate D-ribonucleotide <=> Nicotinate. Nicotinate D-ribonucleotide + Diphosphate + ADP + Orthophosphate <=> Nicotinate + 5-Phospho-alpha-D-ribose 1-diphosphate + ATP + H2O + H+ (R01724, EC 6.3.4.21). Catalysed by nicotinate phosphoribosyltransferase: ECENHK_07745.
  Nicotinate <=> Nicotinamide. Nicotinamide + H2O <=> Nicotinate + Ammonia (R01268, EC 3.5.1.19). Catalysed by nicotinamidase/pyrazinamidase: ECENHK_08920.
  Nicotinate D-ribonucleotide <=> Deamino-NAD+. Deamino-NAD+ + H2O <=> AMP + Nicotinate D-ribonucleotide (R03004, EC 3.6.1.22, 3.6.1.9). Catalysed by NAD+ diphosphatase: nudC (ECENHK_01225); nucleoside triphosphate diphosphatase: mazG.
  Nicotinate D-ribonucleotide <=> Nicotinate D-ribonucleoside. Nicotinate D-ribonucleotide + H2O <=> Nicotinate D-ribonucleoside + Orthophosphate (R03346, EC 3.1.3.5). Catalysed by 5'-nucleotidase: ECENHK_06435; 5'/3'-nucleotidase: surE; 5'-nucleotidase / UDP-sugar diphosphatase: ECENHK_05400.
  Nicotinate D-ribonucleoside <=> Nicotinate. Nicotinate D-ribonucleoside + Orthophosphate <=> Nicotinate + alpha-D-Ribose 1-phosphate + H+ (R02295, EC 2.4.2.1). Catalysed by purine-nucleoside phosphorylase: ECENHK_15990; purine-nucleoside phosphorylase: deoD.
  NAD+ <=> NADP+. ATP + NAD+ <=> ADP + NADP+ (R00104, EC 2.7.1.23). Catalysed by NAD+ kinase: ppnK (ECENHK_16890).
  NAD+ <=> NADP+. NADPH + NAD+ <=> NADP+ + NADH (R00112, EC 1.6.1.1). Catalysed by NAD(P) transhydrogenase: ECENHK_21535.
  NAD+ <=> Nicotinamide. NAD+ + Histone N6-acetyl-L-lysine + H2O <=> Nicotinamide + Histone-L-lysine + O-Acetyl-ADP-ribose + H+ (R10633, EC 2.3.1.286). Catalysed by NAD-dependent protein deacetylase/lipoamidase: ECENHK_08710.
  NAD+ <=> Nicotinamide. NAD+ + Protein N6-acetyl-L-lysine + H2O <=> Nicotinamide + Protein lysine + O-Acetyl-ADP-ribose + H+ (R10634, EC 2.3.1.286). Catalysed by NAD-dependent protein deacetylase/lipoamidase: ECENHK_08710.
  NAD+ <=> NADP+. NADPH + NAD+ + H+ <=> NADP+ + NADH + H+ (R13176, EC 7.1.1.1). Catalysed by proton-translocating NAD(P)+ transhydrogenase subunit alpha: pntA (ECENHK_09780); proton-translocating NAD(P)+ transhydrogenase subunit beta: pntB (ECENHK_09785).
  dGDP <=> dGTP. dGTP + Pyruvate <=> dGDP + Phosphoenolpyruvate (R01858, EC 2.7.1.40). Catalysed by pyruvate kinase: ECENHK_09430, ECENHK_13645.
  dGDP <=> dGMP. ATP + dGMP <=> ADP + dGDP (R02090, EC 2.7.4.8). Catalysed by guanylate kinase: gmk.
  dCDP <=> dCMP. ATP + dCMP <=> ADP + dCDP (R01665, EC 2.7.4.25). Catalysed by CMP/dCMP kinase: ECENHK_07640.
  2-(alpha-D-Mannosyl)-3-phosphoglycerate <=> 2-O-(alpha-D-Mannosyl)-D-glycerate. 2-(alpha-D-Mannosyl)-3-phosphoglycerate + H2O <=> 2-O-(alpha-D-Mannosyl)-D-glycerate + Orthophosphate (R05790, EC 3.1.3.70). Catalysed by mannosyl-3-phosphoglycerate phosphatase: ECENHK_14165.
  L-Alanine <=> D-Alanine (R00401, EC 5.1.1.1). Catalysed by alanine racemase: alr (ECENHK_01620), dadX (ECENHK_13340).
  Formate <=> CO2. Formate + NAD+ <=> H+ + CO2 + NADH (R00519, EC 1.17.1.9). Catalysed by formate dehydrogenase major subunit: ECENHK_21845, ECENHK_21850; formate dehydrogenase iron-sulfur subunit: ECENHK_21855; formate dehydrogenase subunit gamma: ECENHK_21860.
  L-Citrulline <=> L-Arginine. L-Arginine + H2O <=> L-Citrulline + Ammonia (R00552, EC 3.5.3.6). Catalysed by arginine deiminase: ECENHK_02565.
  L-Arginine <=> D-Arginine (R00567, EC 5.1.1.10). Catalysed by amino-acid racemase: ECENHK_18055.
  Indole <=> L-Tryptophan. L-Serine + Indole <=> L-Tryptophan + H2O (R00674, EC 4.2.1.20). Catalysed by tryptophan synthase alpha chain: trpA; tryptophan synthase beta chain: ECENHK_02760, ECENHK_12445.
  3-Dehydroshikimate <=> Shikimate. Shikimate + PQQ <=> 3-Dehydroshikimate + PQQH2 (R02415, EC 1.1.5.8). Catalysed by quinate dehydrogenase (quinone): ECENHK_10750.
  Pyridoxal phosphate <=> Pyridoxamine phosphate. Pyridoxamine phosphate + H2O + Oxygen <=> Pyridoxal phosphate + Ammonia + Hydrogen peroxide (R00277, EC 1.4.3.5). Catalysed by pyridoxamine 5'-phosphate oxidase: ECENHK_09625.
  Pyridoxamine phosphate <=> Pyridoxamine. ATP + Pyridoxamine <=> ADP + Pyridoxamine phosphate (R02493, EC 2.7.1.35). Catalysed by pyridoxine kinase: ECENHK_09635, ECENHK_16050.
  D-Glucono-1,5-lactone <=> D-Glucose. D-Glucose + Ubiquinone <=> D-Glucono-1,5-lactone + Ubiquinol (R06620, EC 1.1.5.2). Catalysed by quinoprotein glucose dehydrogenase: ECENHK_04060.
  D-Gluconic acid <=> 6-Phospho-D-gluconate. ATP + D-Gluconic acid <=> ADP + 6-Phospho-D-gluconate (R01737, EC 2.7.1.12). Catalysed by gluconokinase: gntK (ECENHK_01550).
  2-Dehydro-3-deoxy-D-gluconate <=> (4S)-4,6-Dihydroxy-2,5-dioxohexanoate. 2-Dehydro-3-deoxy-D-gluconate + NAD+ <=> (4S)-4,6-Dihydroxy-2,5-dioxohexanoate + NADH + H+ (R01542, EC 1.1.1.127). Catalysed by 2-dehydro-3-deoxy-D-gluconate 5-dehydrogenase: ECENHK_18070.
  O-Phospho-L-serine <=> L-Cysteine. O-Phospho-L-serine + Hydrogen sulfide <=> L-Cysteine + Orthophosphate (R07274, EC 2.5.1.47). Catalysed by cysteine synthase: ECENHK_05200, ECENHK_16030.
  Thiamine <=> Thiamin monophosphate. ATP + Thiamine <=> ADP + Thiamin monophosphate (R02134, EC 2.7.1.89). Catalysed by thiamine kinase: thiK (ECENHK_08640).
  Thymine <=> Thymidine. Thymidine + Orthophosphate <=> Thymine + 2-Deoxy-D-ribose 1-phosphate (R01570, EC 2.4.2.2, 2.4.2.4). Catalysed by thymidine phosphorylase: deoA (ECENHK_03335); purine/pyrimidine-nucleoside phosphorylase: ECENHK_04910.
